AGORA2 Bifidobacterium longum subsp longum 1 6B: Bile acid metabolism
Organism: Bifidobacterium longum subsp longum 1 6B
9 reactions and 2 genes.

- glycochenodeoxycholate + Water => chenodeoxycholate + Glycine + proton in the extracellular space. Glycochenodeoxycholate hydrolysis by bile salt hydrolase (EC 3.5.1.24), no gene assigned.
- glycocholate + Water => Cholate + Glycine + proton in the extracellular space. Glycocholate hydrolysis by bile salt hydrolase (EC 3.5.1.24), no gene assigned.
- Glycodeoxycholic Acid + Water => deoxycholic acid + Glycine + proton in the extracellular space. Glycodeoxycholate hydrolysis by bile salt hydrolase (EC 3.5.1.24), no gene assigned.
- glycolithocholate + Water => lithocholate + Glycine in the extracellular space. Glycolithocholate hydrolysis by bile salt hydrolase (EC 3.5.1.24), no gene assigned.
- 3alpha,7alpha,12alpha,24-Tetrahydroxy-5beta-cholestanoyl-CoA + Nicotinamide adenine dinucleotide <=> 3alpha,7alpha,12alpha-trihydroxy-24-oxo-5beta-cholestan-26-oyl-CoA(4-) + proton + Nicotinamide adenine dinucleotide - reduced in the cytosol. rxn03289, encoded by HMPREF1313_RS06790 or WP_012471763.1.
- Water + taurochenodeoxycholate => chenodeoxycholate + proton + Taurine in the extracellular space. Taurochenodeoxycholate hydrolysis by bile salt hydrolase (EC 3.5.1.24, EC 3.5.1.74), no gene assigned.
- Water + taurocholate => Cholate + proton + Taurine in the extracellular space. Taurocholate hydrolysis by bile salt hydrolase (EC 3.5.1.24), no gene assigned.
- Water + Taurodeoxycholic acid => deoxycholic acid + Taurine in the extracellular space. Taurodeoxycholate hydrolysis by bile salt hydrolase (EC 3.5.1.24), no gene assigned.
- taurolithocholate + Water => lithocholate + Taurine in the extracellular space. Taurolithocholate hydrolysis by bile salt hydrolase (EC 3.5.1.24), no gene assigned.